reconB (resendislab/Modeling_Heterogeneity_Cancer_Metabolism_MICOM): Inositol phosphate metabolism
Organism: Homo sapiens
9 reactions and 16 genes.

1. inositol oxygenase, EC 1.13.99.1
   dioxygen + myo-inositol -> water + proton + D-glucuronate  (cytoplasm)
   Genes: MIOX
   Evidence: PMID 15504367

2. phosphatidylinositol 3-phosphate 5-kinase, EC 2.7.1.68
   ATP(4-) + 1-phosphatidyl-1D-myo-inositol 3-phosphate(3-) -> ADP(3-) + proton + 1-phosphatidyl-1D-myo-inositol 3,5-bisphosphate(5-)  (cytoplasm)
   Genes: PIP5K1A or PIP5K1B or PIP5K1C
   Evidence: PMID 10358929
   Note: NCD FULLR corresponds to acyl/R groups in texts. NJ changed EC from 2.7.1.149 (pail5p) to 2.7.1.68 (pail4p) - NCD

3. phosphatidylinositol-3,4,5-trisphosphate 5-phosphatase
   water + 1-phosphatidyl-1D-myo-inositol 3,4,5-trisphosphate(7-) -> hydrogenphosphate + 1-phosphatidyl-1D-myo-inositol 3,4-bisphosphate(5-)  (cytoplasm)
   Genes: SYNJ1 or SYNJ2 or INPP5E or INPP5A or INPP5B or INPP5D or INPPL1 or INPP5J
   Evidence: PMID 10358929

4. phosphatidylinositol 3,4-bisphosphate 5-kinase
   ATP(4-) + 1-phosphatidyl-1D-myo-inositol 3,4-bisphosphate(5-) -> ADP(3-) + proton + 1-phosphatidyl-1D-myo-inositol 3,4,5-trisphosphate(7-)  (cytoplasm)
   Genes: PIP5K1A or PIP5K1B or PIP5K1C
   Evidence: PMID 10358929, 1850246, 1851250, 2174884, 8042983

5. phosphatidylinositol-4,5-bisphosphate 4-phosphatase
   water + 1-phosphatidyl-1D-myo-inositol 4,5-bisphosphate -> hydrogenphosphate + 1-phosphatidyl-1D-myo-inositol 5-phosphate(3-) + 5 proton  (cytoplasm)
   Evidence: PMID 10358929

6. phosphatidylinositol-5-phosphate 4-kinase, EC 2.7.1.149
   ATP(4-) + 1-phosphatidyl-1D-myo-inositol 5-phosphate(3-) + 4 proton -> ADP(3-) + 1-phosphatidyl-1D-myo-inositol 4,5-bisphosphate  (cytoplasm)
   Genes: PI4K2A or PI4KA or PI4KB
   Evidence: PMID 10358929, 9211928, 9367159

7. phosphatidylinositol-4,5-bisphosphate 5-phosphatase, EC 3.1.3.36
   water + 1-phosphatidyl-1D-myo-inositol 4,5-bisphosphate -> hydrogenphosphate + 1-phosphatidyl-1D-myo-inositol 4-phosphate(3-) + 5 proton  (cytoplasm)
   Genes: SYNJ1 or SYNJ2 or INPP5E or INPP5B or OCRL
   Evidence: PMID 10764818, 12915445, 7721860, 7761412

8. phosphatidylinositol-4-phosphate 4-phosphatase
   water + 1-phosphatidyl-1D-myo-inositol 4-phosphate(3-) -> hydrogenphosphate + 1-phosphatidyl-1D-myo-inositol(1-)  (cytoplasm)
   Evidence: PMID 2425833

9. phosphatidylinositol 5-kinase
   ATP(4-) + 1-phosphatidyl-1D-myo-inositol(1-) -> ADP(3-) + proton + 1-phosphatidyl-1D-myo-inositol 5-phosphate(3-)  (cytoplasm)
   Genes: PIP5K1A or PIP5K1B or PIP5K1C
   Evidence: PMID 10358929, 9660759

Genes: MIOX, SYNJ1, SYNJ2, INPP5E, INPP5A, INPP5B, INPP5D, INPPL1, INPP5J, PIP5K1A, PIP5K1B, PIP5K1C, OCRL, PI4K2A, PI4KA, PI4KB